Histidine metabolism in Nocardia farcinica IFM 10152
Subsystem of Nocardia farcinica IFM 10152 (ModelSEED/ProjectNotebooks), a genome-scale metabolic model of Nocardia farcinica IFM 10152. It holds 16 reactions and 25 genes.
The model file names no subsystems; reactions are grouped by the subsystem or pathway that their identifiers have in BiGG, VMH, KEGG or MetaCyc, so a group may be only a fragment of its pathway.

reaction | equation | compartment | EC | gene rule | PMID
rxn02085: 4,5-Dihydro-4-oxo-5-imidazolepropanoate hydro-lyase | 4-Imidazolone-5-propanoate <=> Urocanate + H2O | cytosol | 4.2.1.49 | peg_1258 | -
rxn01642: 4-imidazolone-5-propanoate amidohydrolase | 4-Imidazolone-5-propanoate + H2O => N-Formimino-L-glutamate | cytosol | 3.5.2.7 | peg_1265 | -
rxn00789: 1-(5-Phospho-D-ribosyl)-ATP:pyrophosphate phosphoribosyl-transferase | ATP + PRPP => PPi + Phosphoribosyl-ATP | cytosol | 2.4.2.17 | peg_3118 | -
rxn02834: Phosphoribosyl-ATP pyrophosphohydrolase | H2O + Phosphoribosyl-ATP => Phosphoribosyl-AMP + PPi | cytosol | 3.6.1.31 | peg_1860 and peg_3119 | -
rxn02835: 1-(5-phospho-D-ribosyl)-AMP 1,6-hydrolase | Phosphoribosyl-AMP + H2O <=> phosphoribosylformiminoaicar-phosphate | cytosol | 3.5.4.19 | peg_1860 and peg_3119 | -
rxn03175: N-(5'-Phospho-D-ribosylformimino)-5-amino-1- | phosphoribosylformiminoaicar-phosphate <=> phosphoribulosylformimino-AICAR-phosphate | cytosol | 5.3.1.16 | peg_5610 | -
rxn03135: Imidazole-glycerol-3-phosphate synthase | phosphoribulosylformimino-AICAR-phosphate + L-Glutamine => H+ + AICAR + D-erythro-imidazol-glycerol-phosphate + L-Glutamate | cytosol | 2.4.2.-, 4.1.3.-, 4.3.2.10 | peg_1859 and peg_1856 | -
rxn01639: N-Formimino-L-glutamate formiminohydrolase | Formamide + L-Glutamate => N-Formimino-L-glutamate + H2O | cytosol | 3.5.3.8 | peg_1266 | -
rxn02320: 5-Amino-2-oxopentanoate:2-oxoglutarate aminotransferase | L-histidinol-phosphate + 2-Oxoglutarate <=> imidazole acetol-phosphate + L-Glutamate | cytosol | 2.6.1.9 | peg_299 or peg_1854 or peg_5307 | -
rxn00375: N-Formyl-L-glutamate amidohydrolase | H2O + N-Formyl-L-glutamate <=> Formate + L-Glutamate | cytosol | 3.5.1.68 | peg_2090 | -
rxn02473: D-erythro-1-(Imidazol-4-yl)glycerol 3-phosphate hydro-lyase | D-erythro-imidazol-glycerol-phosphate => imidazole acetol-phosphate + H2O | cytosol | 4.2.1.19 | peg_1855 | -
rxn02160: L-Histidinol-phosphate phosphohydrolase | L-histidinol-phosphate + H2O => Phosphate + H+ + L-Histidinol | cytosol | 3.1.3.15 | peg_5613 or peg_4316 | -
rxn02159: L-Histidinol:NAD+ oxidoreductase | NAD + L-Histidinol <=> H+ + L-Histidinal + NADH | cytosol | 1.1.1.23 | peg_1853 | -
rxn00863: L-Histidinal:NAD+ oxidoreductase | NAD + H2O + L-Histidinal <=> 2 H+ + L-Histidine + NADH | cytosol | 1.1.1.23 | peg_1853 | -
rxn00867: L-Histidine ammonia-lyase | L-Histidine => NH3 + Urocanate | cytosol | 4.3.1.3 | peg_1259 | -
rxn02853: Imidazole acetaldehyde:NAD+ oxidoreductase | NAD + Imidazole acetaldehyde + H2O <=> 2 H+ + 4-Imidazoleacetate + NADH | cytosol | 1.2.1.3 | peg_3355 or peg_1252 or peg_4413 or peg_1235 or peg_4484 or peg_5263 or peg_2935 | -

Genes: peg_1258, peg_5610, peg_1265, peg_1266, peg_3118, peg_299, peg_1854, peg_5307, peg_2090, peg_5613, peg_4316, peg_1853, peg_3355, peg_1252, peg_4413, peg_1235, peg_4484, peg_5263, peg_2935, peg_1259, peg_1860, peg_3119, peg_1855, peg_1859, peg_1856